AGORA2 Actinobacillus pleuropneumoniae serovar 2 str S1536: Starch and sucrose metabolism
Organism: Actinobacillus pleuropneumoniae serovar 2 str S1536
15 reactions and 11 genes.

reaction | equation | compartment | EC | gene rule | PMID
AMALT1: Amylomaltase (maltotriose) | Maltose + maltotriose -> D-glucose + Maltotetraose | cytosol | 2.4.1.25 | APPSER2_RS06015 | -
S1FBFRCTSLT: Sucrose:sucrose 1F-beta-D-fructosyltransferase | 2 Sucrose <-> 1F-beta-D-Fructosylsucrose + D-glucose | cytosol | - | WP_005600796.1 or WP_005619787.1 | -
AMALT2: Amylomaltase (maltotetraose) | Maltose + Maltotetraose -> D-glucose + maltopentaose | cytosol | 2.4.1.25 | APPSER2_RS06015 | -
AMALT3: Amylomaltase (maltopentaose) | Maltose + maltopentaose -> D-glucose + Maltohexaose | cytosol | 2.4.1.25 | APPSER2_RS06015 | -
AMALT4: Amylomaltase (maltohexaose) | Maltose + Maltohexaose -> D-glucose + maltoheptaose | cytosol | 2.4.1.25 | APPSER2_RS06015 | -
MLTP3: Maltodextrin phosphorylase (maltoheptaose) | maltoheptaose + phosphate <-> D-Glucose 1-phosphate + Maltohexaose | cytosol | 2.4.1.1 | APPSER2_RS05970 | -
G16BPS: 3 phospho D glyceroyl phosphate alpha D glucose 1 phosphate 6 phosphotransferase | 3-Phospho-D-glyceroyl phosphate + D-Glucose 1-phosphate <-> 3-Phospho-D-glycerate + Alpha-D-Glucose 1,6-bisphosphate | cytosol | - | APPSER2_RS05455 | -
MLTP1: Maltodextrin phosphorylase (maltopentaose) | maltopentaose + phosphate <-> D-Glucose 1-phosphate + Maltotetraose | cytosol | 2.4.1.1 | APPSER2_RS05970 | -
MLTP2: Maltodextrin phosphorylase (maltohexaose) | Maltohexaose + phosphate <-> D-Glucose 1-phosphate + maltopentaose | cytosol | 2.4.1.1 | APPSER2_RS05970 | -
CELLBK: beta-glucoside kinase, cellobiose kinase | ATP + cellobiose -> 6-Phospho-beta-D-glucosyl-(1,4)-D-glucose + ADP + H+ | cytosol | - | APPSER2_RS00500 | -
FFSD: beta-fructofuranosidase | H2O + Sucrose 6-phosphate -> D-Fructose + D-Glucose 6-phosphate | cytosol | 3.2.1.26 | - | -
GLCS1: glycogen synthase (ADPGlc) | ADP alpha-D-glucoside(2-) -> ADP + Glycogen + H+ | cytosol | 2.4.1.21 | APPSER2_RS01645 | -
GLCP: glycogen phosphorylase | Glycogen + phosphate -> D-Glucose 1-phosphate | cytosol | - | APPSER2_RS05970 or (APPSER2_RS01650 or WP_005600450.1 or WP_005601755.1) | -
MALT6PH: maltose-6-phosphate hydrolase | H2O + Maltose 6-phosphate -> D-Glucose 6-phosphate + D-glucose | cytosol | 3.2.1.122 | - | -
UDPGP: UDPglucose Pyrophosphohydrolase | H2O + UDPglucose -> D-Glucose 1-phosphate + 2 H+ + UMP | cytosol | 3.6.1.45, 3.6.1.8, 3.6.1.9 | APPSER2_RS03565 | -